One subsystem of KBase model GCF_000012465.1, a genome-scale metabolic model of Prochlorococcus marinus str. NATL2A: 18 reactions and 20 genes.
The model file names no subsystems; reactions are grouped by the subsystem or pathway that their identifiers have in BiGG, VMH, KEGG or MetaCyc, so a group may be only a fragment of its pathway.

1. Acetaldehyde:NAD+ oxidoreductase, EC 1.2.1.3, 1.2.1.5
   H2O + NAD + Acetaldehyde => NADH + Acetate + 2 H+  (cytosol)
   Genes: PMN2A_RS01980
   KEGG R00710

2. Acetate:CoA ligase (AMP-forming), EC 6.2.1.1
   ATP + CoA + Acetate <=> PPi + AMP + Acetyl-CoA + H+  (cytosol)
   Genes: PMN2A_RS03225
   KEGG R00235

3. acetyl-CoA:enzyme N6-(dihydrolipoyl)lysine S-acetyltransferase, EC 2.3.1.12
   Acetyl-CoA + Dihydrolipoamide <=> CoA + S-Acetyldihydrolipoamide  (cytosol)
   Genes: PMN2A_RS02155
   KEGG R02569

4. 2-(alpha-Hydroxyethyl)thiamine diphosphate:lipoamide, EC 1.2.4.1
   Lipoamide + 2-Hydroxyethyl-ThPP <=> TPP + S-Acetyldihydrolipoamide  (cytosol)
   Genes: PMN2A_RS04340 and PMN2A_RS07465
   KEGG R03270

5. pyruvate:thiamin diphosphate acetaldehydetransferase (decarboxylating), EC 1.2.4.1, 2.2.1.6, 4.1.1.1
   Pyruvate + TPP + H+ => CO2 + 2-Hydroxyethyl-ThPP  (cytosol)
   Genes: (PMN2A_RS02755 and PMN2A_RS06990) or (PMN2A_RS04340 and PMN2A_RS07465)
   KEGG R00014

6. (S)-Lactate:NAD+ oxidoreductase, EC 1.1.1.27
   NAD + L-Lactate <=> NADH + Pyruvate + H+  (cytosol)
   Genes: PMN2A_RS09125
   KEGG R00703

7. ATP:pyruvate 2-O-phosphotransferase, EC 2.7.1.40
   ATP + Pyruvate <=> ADP + Phosphoenolpyruvate + H+  (cytosol)
   Genes: PMN2A_RS04405
   KEGG R00200

8. 2-phospho-D-glycerate hydro-lyase (phosphoenolpyruvate-forming), EC 4.2.1.11
   2-Phospho-D-glycerate <=> H2O + Phosphoenolpyruvate  (cytosol)
   Genes: PMN2A_RS01270
   KEGG R00658

9. glycogen synthase (ADPGlc), EC 2.4.1.21
   ADPglucose + glycogen(n-1) <=> ADP + Glycogen  (cytosol)
   Genes: PMN2A_RS03165

10. ATP:beta-D-glucose 6-phosphotransferase, EC 2.7.1.1, 2.7.1.2
   ATP + beta-D-Glucose <=> ADP + H+ + beta-D-Glucose 6-phosphate  (cytosol)
   Genes: PMN2A_RS03100
   KEGG R01600

11. beta-D-Glucose 6-phosphate ketol-isomerase, EC 5.3.1.9
   beta-D-Glucose 6-phosphate <=> D-fructose-6-phosphate  (cytosol)
   Genes: PMN2A_RS04535
   KEGG R03321

12. alpha-D-Glucose 6-phosphate ketol-isomerase, EC 5.1.3.15, 5.3.1.9
   D-glucose-6-phosphate <=> beta-D-Glucose 6-phosphate  (cytosol)
   Genes: PMN2A_RS04535
   KEGG R02739

13. 2-Phospho-D-glycerate 2,3-phosphomutase, EC 5.4.2.1, 5.4.2.11, 5.4.2.12
   2-Phospho-D-glycerate <=> 3-Phosphoglycerate  (cytosol)
   Genes: PMN2A_RS02700 or PMN2A_RS08065
   KEGG R01518

14. ATP:3-phospho-D-glycerate 1-phosphotransferase, EC 2.7.2.3
   ATP + 3-Phosphoglycerate <=> ADP + 1,3-Bisphospho-D-glycerate  (cytosol)
   Genes: PMN2A_RS01205
   KEGG R01512

15. D-Glyceraldehyde-3-phosphate:NAD+ oxidoreductase(phosphorylating), EC 1.2.1.12, 1.2.1.59
   NAD + Phosphate + Glyceraldehyde3-phosphate <=> NADH + H+ + 1,3-Bisphospho-D-glycerate  (cytosol)
   Genes: PMN2A_RS05245
   KEGG R01061

16. D-Glyceraldehyde-3-phosphate:NADP+ oxidoreductase(phosphorylating), EC 1.2.1.13, 1.2.1.59
   NADPH + H+ + 1,3-Bisphospho-D-glycerate => NADP + Phosphate + Glyceraldehyde3-phosphate  (cytosol)
   Genes: PMN2A_RS00125
   KEGG R01063

17. D-glyceraldehyde-3-phosphate aldose-ketose-isomerase, EC 5.3.1.1
   Glyceraldehyde3-phosphate <=> Glycerone-phosphate  (cytosol)
   Genes: PMN2A_RS04875
   KEGG R01015

18. alpha-D-Glucose 1-phosphate 1,6-phosphomutase, EC 5.4.2.2, 5.4.2.5
   Glucose-1-phosphate <=> D-glucose-6-phosphate  (cytosol)
   Genes: PMN2A_RS00590
   KEGG R08639

Subsystem: Glycolysis / Gluconeogenesis